Patatin-like phospholipase domain-containing protein 3 (gene PNPLA3, UniProt Q9NST1, HMDBP00232, locus 22q13.31); also called Acylglycerol O-acyltransferase, Adiponutrin, Calcium-independent phospholipase A2-epsilon, iPLA2-epsilon (part 8 of 28)

Organism: Homo sapiens

Associated metabolites:
TG(20:0/15:0/20:5(5Z,8Z,11Z,14Z,17Z)); TG(20:0/15:0/22:5(7Z,10Z,13Z,16Z,19Z)); TG(20:0/15:0/22:6(4Z,7Z,10Z,13Z,16Z,19Z)); TG(20:0/15:0/O-18:0); TG(20:0/16:0/20:0); TG(20:0/16:0/22:0); TG(20:0/16:0/24:0); TG(20:0/16:0/14:1(9Z)); TG(20:0/16:0/16:1(9Z)); TG(20:0/16:0/18:1(11Z)); TG(20:0/16:0/18:1(9Z)); TG(20:0/16:0/20:1(11Z)); TG(20:0/16:0/20:3(5Z,8Z,11Z)); TG(20:0/16:0/22:1(13Z)); TG(20:0/16:0/24:1(15Z)); TG(20:0/16:0/18:2(9Z,12Z)); TG(20:0/16:0/18:3(6Z,9Z,12Z)); TG(20:0/16:0/20:2n6); TG(20:0/16:0/20:3n6); TG(20:0/16:0/20:4(5Z,8Z,11Z,14Z)); TG(20:0/16:0/22:2(13Z,16Z)); TG(20:0/16:0/22:4(7Z,10Z,13Z,16Z)); TG(20:0/16:0/22:5(4Z,7Z,10Z,13Z,16Z)); TG(20:0/16:0/18:3(9Z,12Z,15Z)); TG(20:0/16:0/18:4(6Z,9Z,12Z,15Z)); TG(20:0/16:0/20:4(8Z,11Z,14Z,17Z)); TG(20:0/16:0/20:5(5Z,8Z,11Z,14Z,17Z)); TG(20:0/16:0/22:5(7Z,10Z,13Z,16Z,19Z)); TG(20:0/16:0/22:6(4Z,7Z,10Z,13Z,16Z,19Z)); TG(20:0/16:0/O-18:0); TG(20:0/18:0/20:0); TG(20:0/18:0/22:0); TG(20:0/18:0/24:0); TG(20:0/18:0/14:1(9Z)); TG(20:0/18:0/16:1(9Z)); TG(20:0/18:0/18:1(11Z)); TG(20:0/18:0/18:1(9Z)); TG(20:0/18:0/20:1(11Z)); TG(20:0/18:0/20:3(5Z,8Z,11Z)); TG(20:0/18:0/22:1(13Z)); TG(20:0/18:0/24:1(15Z)); TG(20:0/18:0/18:2(9Z,12Z)); TG(20:0/18:0/18:3(6Z,9Z,12Z)); TG(20:0/18:0/20:2n6); TG(20:0/18:0/20:3n6); TG(20:0/18:0/20:4(5Z,8Z,11Z,14Z)); TG(20:0/18:0/22:2(13Z,16Z)); TG(20:0/18:0/22:4(7Z,10Z,13Z,16Z)); TG(20:0/18:0/22:5(4Z,7Z,10Z,13Z,16Z)); TG(20:0/18:0/18:3(9Z,12Z,15Z)); TG(20:0/18:0/18:4(6Z,9Z,12Z,15Z)); TG(20:0/18:0/20:4(8Z,11Z,14Z,17Z)); TG(20:0/18:0/20:5(5Z,8Z,11Z,14Z,17Z)); TG(20:0/18:0/22:5(7Z,10Z,13Z,16Z,19Z)); TG(20:0/18:0/22:6(4Z,7Z,10Z,13Z,16Z,19Z)); TG(20:0/18:0/O-18:0); TG(20:0/20:0/22:0); TG(20:0/20:0/24:0); TG(20:0/20:0/14:1(9Z)); TG(20:0/20:0/16:1(9Z)); TG(20:0/20:0/18:1(11Z)); TG(20:0/20:0/18:1(9Z)); TG(20:0/20:0/20:3(5Z,8Z,11Z)); TG(20:0/20:0/22:1(13Z)); TG(20:0/20:0/24:1(15Z)); TG(20:0/20:0/18:2(9Z,12Z)); TG(20:0/20:0/18:3(6Z,9Z,12Z)); TG(20:0/20:0/20:2n6); TG(20:0/20:0/20:3n6); TG(20:0/20:0/22:2(13Z,16Z)); TG(20:0/20:0/22:4(7Z,10Z,13Z,16Z)); TG(20:0/20:0/22:5(4Z,7Z,10Z,13Z,16Z)); TG(20:0/20:0/18:3(9Z,12Z,15Z)); TG(20:0/20:0/18:4(6Z,9Z,12Z,15Z)); TG(20:0/20:0/20:4(8Z,11Z,14Z,17Z)); TG(20:0/20:0/20:5(5Z,8Z,11Z,14Z,17Z)); TG(20:0/20:0/22:5(7Z,10Z,13Z,16Z,19Z)); TG(20:0/20:0/22:6(4Z,7Z,10Z,13Z,16Z,19Z)); TG(20:0/20:0/O-18:0); TG(20:0/22:0/20:0); TG(20:0/22:0/22:0); TG(20:0/22:0/24:0); TG(20:0/22:0/14:1(9Z)); TG(20:0/22:0/16:1(9Z)); TG(20:0/22:0/18:1(11Z)); TG(20:0/22:0/18:1(9Z)); TG(20:0/22:0/20:1(11Z)); TG(20:0/22:0/20:3(5Z,8Z,11Z)); TG(20:0/22:0/22:1(13Z)); TG(20:0/22:0/24:1(15Z)); TG(20:0/22:0/18:2(9Z,12Z)); TG(20:0/22:0/18:3(6Z,9Z,12Z)); TG(20:0/22:0/20:2n6); TG(20:0/22:0/20:3n6); TG(20:0/22:0/20:4(5Z,8Z,11Z,14Z)); TG(20:0/22:0/22:2(13Z,16Z)); TG(20:0/22:0/22:4(7Z,10Z,13Z,16Z)); TG(20:0/22:0/22:5(4Z,7Z,10Z,13Z,16Z)); TG(20:0/22:0/18:3(9Z,12Z,15Z)); TG(20:0/22:0/18:4(6Z,9Z,12Z,15Z)); TG(20:0/22:0/20:4(8Z,11Z,14Z,17Z)); TG(20:0/22:0/20:5(5Z,8Z,11Z,14Z,17Z)); TG(20:0/22:0/22:5(7Z,10Z,13Z,16Z,19Z)); TG(20:0/22:0/22:6(4Z,7Z,10Z,13Z,16Z,19Z)); TG(20:0/22:0/O-18:0); TG(20:0/24:0/20:0); TG(20:0/24:0/22:0); TG(20:0/24:0/24:0); TG(20:0/24:0/14:1(9Z)); TG(20:0/24:0/16:1(9Z)); TG(20:0/24:0/18:1(11Z)); TG(20:0/24:0/18:1(9Z)); TG(20:0/24:0/20:1(11Z)); TG(20:0/24:0/20:3(5Z,8Z,11Z)); TG(20:0/24:0/22:1(13Z)); TG(20:0/24:0/24:1(15Z)); TG(20:0/24:0/18:2(9Z,12Z)); TG(20:0/24:0/18:3(6Z,9Z,12Z)); TG(20:0/24:0/20:2n6); TG(20:0/24:0/20:3n6); TG(20:0/24:0/20:4(5Z,8Z,11Z,14Z)); TG(20:0/24:0/22:2(13Z,16Z)); TG(20:0/24:0/22:4(7Z,10Z,13Z,16Z)); TG(20:0/24:0/22:5(4Z,7Z,10Z,13Z,16Z)); TG(20:0/24:0/18:3(9Z,12Z,15Z)); TG(20:0/24:0/18:4(6Z,9Z,12Z,15Z)); TG(20:0/24:0/20:4(8Z,11Z,14Z,17Z)); TG(20:0/24:0/20:5(5Z,8Z,11Z,14Z,17Z)); TG(20:0/24:0/22:5(7Z,10Z,13Z,16Z,19Z)); TG(20:0/24:0/22:6(4Z,7Z,10Z,13Z,16Z,19Z)); TG(20:0/24:0/O-18:0); TG(20:0/14:1(9Z)/20:0); TG(20:0/14:1(9Z)/22:0); TG(20:0/14:1(9Z)/24:0); TG(20:0/14:1(9Z)/14:1(9Z)); TG(20:0/14:1(9Z)/16:1(9Z)); TG(20:0/14:1(9Z)/18:1(11Z)); TG(20:0/14:1(9Z)/18:1(9Z)); TG(20:0/14:1(9Z)/20:1(11Z)); TG(20:0/14:1(9Z)/20:3(5Z,8Z,11Z)); TG(20:0/14:1(9Z)/22:1(13Z)); TG(20:0/14:1(9Z)/24:1(15Z)); TG(20:0/14:1(9Z)/18:2(9Z,12Z)); TG(20:0/14:1(9Z)/18:3(6Z,9Z,12Z)); TG(20:0/14:1(9Z)/20:2n6); TG(20:0/14:1(9Z)/20:3n6); TG(20:0/14:1(9Z)/20:4(5Z,8Z,11Z,14Z)); TG(20:0/14:1(9Z)/22:2(13Z,16Z)); TG(20:0/14:1(9Z)/22:4(7Z,10Z,13Z,16Z)); TG(20:0/14:1(9Z)/22:5(4Z,7Z,10Z,13Z,16Z)); TG(20:0/14:1(9Z)/18:3(9Z,12Z,15Z)); TG(20:0/14:1(9Z)/18:4(6Z,9Z,12Z,15Z)); TG(20:0/14:1(9Z)/20:4(8Z,11Z,14Z,17Z)); TG(20:0/14:1(9Z)/20:5(5Z,8Z,11Z,14Z,17Z)); TG(20:0/14:1(9Z)/22:5(7Z,10Z,13Z,16Z,19Z)); TG(20:0/14:1(9Z)/22:6(4Z,7Z,10Z,13Z,16Z,19Z)); TG(20:0/14:1(9Z)/O-18:0); TG(20:0/16:1(9Z)/20:0); TG(20:0/16:1(9Z)/22:0); TG(20:0/16:1(9Z)/24:0); TG(20:0/16:1(9Z)/14:1(9Z)); TG(20:0/16:1(9Z)/16:1(9Z)); TG(20:0/16:1(9Z)/18:1(11Z)); TG(20:0/16:1(9Z)/18:1(9Z)); TG(20:0/16:1(9Z)/20:1(11Z)); TG(20:0/16:1(9Z)/20:3(5Z,8Z,11Z)); TG(20:0/16:1(9Z)/22:1(13Z)); TG(20:0/16:1(9Z)/24:1(15Z)); TG(20:0/16:1(9Z)/18:2(9Z,12Z)); TG(20:0/16:1(9Z)/18:3(6Z,9Z,12Z)); TG(20:0/16:1(9Z)/20:2n6); TG(20:0/16:1(9Z)/20:3n6); TG(20:0/16:1(9Z)/20:4(5Z,8Z,11Z,14Z)); TG(20:0/16:1(9Z)/22:2(13Z,16Z)); TG(20:0/16:1(9Z)/22:4(7Z,10Z,13Z,16Z)); TG(20:0/16:1(9Z)/22:5(4Z,7Z,10Z,13Z,16Z)); TG(20:0/16:1(9Z)/18:3(9Z,12Z,15Z)); TG(20:0/16:1(9Z)/18:4(6Z,9Z,12Z,15Z)); TG(20:0/16:1(9Z)/20:4(8Z,11Z,14Z,17Z)); TG(20:0/16:1(9Z)/20:5(5Z,8Z,11Z,14Z,17Z)); TG(20:0/16:1(9Z)/22:5(7Z,10Z,13Z,16Z,19Z)); TG(20:0/16:1(9Z)/22:6(4Z,7Z,10Z,13Z,16Z,19Z)); TG(20:0/16:1(9Z)/O-18:0); TG(20:0/18:1(11Z)/20:0); TG(20:0/18:1(11Z)/22:0); TG(20:0/18:1(11Z)/24:0); TG(20:0/18:1(11Z)/14:1(9Z)); TG(20:0/18:1(11Z)/16:1(9Z)); TG(20:0/18:1(11Z)/18:1(11Z)); TG(20:0/18:1(11Z)/18:1(9Z)); TG(20:0/18:1(11Z)/20:1(11Z)); TG(20:0/18:1(11Z)/20:3(5Z,8Z,11Z)); TG(20:0/18:1(11Z)/22:1(13Z)); TG(20:0/18:1(11Z)/24:1(15Z)); TG(20:0/18:1(11Z)/18:2(9Z,12Z)); TG(20:0/18:1(11Z)/18:3(6Z,9Z,12Z)); TG(20:0/18:1(11Z)/20:2n6); TG(20:0/18:1(11Z)/20:3n6); TG(20:0/18:1(11Z)/20:4(5Z,8Z,11Z,14Z)); TG(20:0/18:1(11Z)/22:2(13Z,16Z)); TG(20:0/18:1(11Z)/22:4(7Z,10Z,13Z,16Z)); TG(20:0/18:1(11Z)/22:5(4Z,7Z,10Z,13Z,16Z)); TG(20:0/18:1(11Z)/18:3(9Z,12Z,15Z)); TG(20:0/18:1(11Z)/18:4(6Z,9Z,12Z,15Z)); TG(20:0/18:1(11Z)/20:4(8Z,11Z,14Z,17Z)); TG(20:0/18:1(11Z)/20:5(5Z,8Z,11Z,14Z,17Z)); TG(20:0/18:1(11Z)/22:5(7Z,10Z,13Z,16Z,19Z)); TG(20:0/18:1(11Z)/22:6(4Z,7Z,10Z,13Z,16Z,19Z)); TG(20:0/18:1(11Z)/O-18:0); TG(20:0/18:1(9Z)/20:0); TG(20:0/18:1(9Z)/22:0); TG(20:0/18:1(9Z)/24:0); TG(20:0/18:1(9Z)/14:1(9Z)); TG(20:0/18:1(9Z)/16:1(9Z)); TG(20:0/18:1(9Z)/18:1(11Z)); TG(20:0/18:1(9Z)/18:1(9Z)); TG(20:0/18:1(9Z)/20:1(11Z)); TG(20:0/18:1(9Z)/20:3(5Z,8Z,11Z)); TG(20:0/18:1(9Z)/22:1(13Z)); TG(20:0/18:1(9Z)/24:1(15Z)); TG(20:0/18:1(9Z)/18:2(9Z,12Z)); TG(20:0/18:1(9Z)/18:3(6Z,9Z,12Z)); TG(20:0/18:1(9Z)/20:2n6); TG(20:0/18:1(9Z)/20:3n6); TG(20:0/18:1(9Z)/20:4(5Z,8Z,11Z,14Z)); TG(20:0/18:1(9Z)/22:2(13Z,16Z)); TG(20:0/18:1(9Z)/22:4(7Z,10Z,13Z,16Z)); TG(20:0/18:1(9Z)/22:5(4Z,7Z,10Z,13Z,16Z)); TG(20:0/18:1(9Z)/18:3(9Z,12Z,15Z)); TG(20:0/18:1(9Z)/18:4(6Z,9Z,12Z,15Z)); TG(20:0/18:1(9Z)/20:4(8Z,11Z,14Z,17Z)); TG(20:0/18:1(9Z)/20:5(5Z,8Z,11Z,14Z,17Z)); TG(20:0/18:1(9Z)/22:5(7Z,10Z,13Z,16Z,19Z)); TG(20:0/18:1(9Z)/22:6(4Z,7Z,10Z,13Z,16Z,19Z)); TG(20:0/18:1(9Z)/O-18:0); TG(20:0/20:1(11Z)/20:0); TG(20:0/20:1(11Z)/22:0); TG(20:0/20:1(11Z)/24:0); TG(20:0/20:1(11Z)/14:1(9Z)); TG(20:0/20:1(11Z)/16:1(9Z)); TG(20:0/20:1(11Z)/18:1(11Z)); TG(20:0/20:1(11Z)/18:1(9Z)); TG(20:0/20:1(11Z)/20:3(5Z,8Z,11Z)); TG(20:0/20:1(11Z)/22:1(13Z)); TG(20:0/20:1(11Z)/24:1(15Z)); TG(20:0/20:1(11Z)/18:2(9Z,12Z)); TG(20:0/20:1(11Z)/18:3(6Z,9Z,12Z)); TG(20:0/20:1(11Z)/20:2n6); TG(20:0/20:1(11Z)/20:3n6); TG(20:0/20:1(11Z)/22:2(13Z,16Z)); TG(20:0/20:1(11Z)/22:4(7Z,10Z,13Z,16Z)); TG(20:0/20:1(11Z)/22:5(4Z,7Z,10Z,13Z,16Z)); TG(20:0/20:1(11Z)/18:3(9Z,12Z,15Z)); TG(20:0/20:1(11Z)/18:4(6Z,9Z,12Z,15Z)); TG(20:0/20:1(11Z)/20:4(8Z,11Z,14Z,17Z)); TG(20:0/20:1(11Z)/20:5(5Z,8Z,11Z,14Z,17Z)); TG(20:0/20:1(11Z)/22:5(7Z,10Z,13Z,16Z,19Z)); TG(20:0/20:1(11Z)/22:6(4Z,7Z,10Z,13Z,16Z,19Z)); TG(20:0/20:1(11Z)/O-18:0); TG(20:0/20:3(5Z,8Z,11Z)/20:0); TG(20:0/20:3(5Z,8Z,11Z)/22:0); TG(20:0/20:3(5Z,8Z,11Z)/24:0); TG(20:0/20:3(5Z,8Z,11Z)/14:1(9Z)); TG(20:0/20:3(5Z,8Z,11Z)/16:1(9Z)); TG(20:0/20:3(5Z,8Z,11Z)/18:1(11Z)); TG(20:0/20:3(5Z,8Z,11Z)/18:1(9Z)); TG(20:0/20:3(5Z,8Z,11Z)/20:1(11Z)); TG(20:0/20:3(5Z,8Z,11Z)/20:3(5Z,8Z,11Z)); TG(20:0/20:3(5Z,8Z,11Z)/22:1(13Z)); TG(20:0/20:3(5Z,8Z,11Z)/24:1(15Z)); TG(20:0/20:3(5Z,8Z,11Z)/18:2(9Z,12Z)); TG(20:0/20:3(5Z,8Z,11Z)/18:3(6Z,9Z,12Z)); TG(20:0/20:3(5Z,8Z,11Z)/20:2n6); TG(20:0/20:3(5Z,8Z,11Z)/20:3n6); TG(20:0/20:3(5Z,8Z,11Z)/20:4(5Z,8Z,11Z,14Z)); TG(20:0/20:3(5Z,8Z,11Z)/22:2(13Z,16Z)); TG(20:0/20:3(5Z,8Z,11Z)/22:4(7Z,10Z,13Z,16Z)); TG(20:0/20:3(5Z,8Z,11Z)/22:5(4Z,7Z,10Z,13Z,16Z)); TG(20:0/20:3(5Z,8Z,11Z)/18:3(9Z,12Z,15Z)); TG(20:0/20:3(5Z,8Z,11Z)/18:4(6Z,9Z,12Z,15Z)); TG(20:0/20:3(5Z,8Z,11Z)/20:4(8Z,11Z,14Z,17Z)); TG(20:0/20:3(5Z,8Z,11Z)/20:5(5Z,8Z,11Z,14Z,17Z)); TG(20:0/20:3(5Z,8Z,11Z)/22:5(7Z,10Z,13Z,16Z,19Z)); TG(20:0/20:3(5Z,8Z,11Z)/22:6(4Z,7Z,10Z,13Z,16Z,19Z)); TG(20:0/20:3(5Z,8Z,11Z)/O-18:0); TG(20:0/22:1(13Z)/20:0); TG(20:0/22:1(13Z)/22:0); TG(20:0/22:1(13Z)/24:0); TG(20:0/22:1(13Z)/14:1(9Z)); TG(20:0/22:1(13Z)/16:1(9Z)); TG(20:0/22:1(13Z)/18:1(11Z)); TG(20:0/22:1(13Z)/18:1(9Z)); TG(20:0/22:1(13Z)/20:1(11Z)); TG(20:0/22:1(13Z)/20:3(5Z,8Z,11Z)); TG(20:0/22:1(13Z)/22:1(13Z)); TG(20:0/22:1(13Z)/24:1(15Z)); TG(20:0/22:1(13Z)/18:2(9Z,12Z)); TG(20:0/22:1(13Z)/18:3(6Z,9Z,12Z)); TG(20:0/22:1(13Z)/20:2n6); TG(20:0/22:1(13Z)/20:3n6); TG(20:0/22:1(13Z)/20:4(5Z,8Z,11Z,14Z)); TG(20:0/22:1(13Z)/22:2(13Z,16Z)); TG(20:0/22:1(13Z)/22:4(7Z,10Z,13Z,16Z)); TG(20:0/22:1(13Z)/22:5(4Z,7Z,10Z,13Z,16Z)); TG(20:0/22:1(13Z)/18:3(9Z,12Z,15Z)); TG(20:0/22:1(13Z)/18:4(6Z,9Z,12Z,15Z)); TG(20:0/22:1(13Z)/20:4(8Z,11Z,14Z,17Z)); TG(20:0/22:1(13Z)/20:5(5Z,8Z,11Z,14Z,17Z)); TG(20:0/22:1(13Z)/22:5(7Z,10Z,13Z,16Z,19Z)); TG(20:0/22:1(13Z)/22:6(4Z,7Z,10Z,13Z,16Z,19Z)); TG(20:0/22:1(13Z)/O-18:0); TG(20:0/24:1(15Z)/20:0); TG(20:0/24:1(15Z)/22:0); TG(20:0/24:1(15Z)/24:0); TG(20:0/24:1(15Z)/14:1(9Z)); TG(20:0/24:1(15Z)/16:1(9Z)); TG(20:0/24:1(15Z)/18:1(11Z)); TG(20:0/24:1(15Z)/18:1(9Z)); TG(20:0/24:1(15Z)/20:1(11Z)); TG(20:0/24:1(15Z)/20:3(5Z,8Z,11Z)); TG(20:0/24:1(15Z)/22:1(13Z)); TG(20:0/24:1(15Z)/24:1(15Z)); TG(20:0/24:1(15Z)/18:2(9Z,12Z)); TG(20:0/24:1(15Z)/18:3(6Z,9Z,12Z)); TG(20:0/24:1(15Z)/20:2n6); TG(20:0/24:1(15Z)/20:3n6); TG(20:0/24:1(15Z)/20:4(5Z,8Z,11Z,14Z)); TG(20:0/24:1(15Z)/22:2(13Z,16Z)); TG(20:0/24:1(15Z)/22:4(7Z,10Z,13Z,16Z)); TG(20:0/24:1(15Z)/22:5(4Z,7Z,10Z,13Z,16Z)); TG(20:0/24:1(15Z)/18:3(9Z,12Z,15Z)); TG(20:0/24:1(15Z)/18:4(6Z,9Z,12Z,15Z)); TG(20:0/24:1(15Z)/20:4(8Z,11Z,14Z,17Z)); TG(20:0/24:1(15Z)/20:5(5Z,8Z,11Z,14Z,17Z)); TG(20:0/24:1(15Z)/22:5(7Z,10Z,13Z,16Z,19Z)); TG(20:0/24:1(15Z)/22:6(4Z,7Z,10Z,13Z,16Z,19Z)); TG(20:0/24:1(15Z)/O-18:0); TG(20:0/18:2(9Z,12Z)/20:0); TG(20:0/18:2(9Z,12Z)/22:0); TG(20:0/18:2(9Z,12Z)/24:0); TG(20:0/18:2(9Z,12Z)/14:1(9Z)); TG(20:0/18:2(9Z,12Z)/16:1(9Z)); TG(20:0/18:2(9Z,12Z)/18:1(11Z)); TG(20:0/18:2(9Z,12Z)/18:1(9Z)); TG(20:0/18:2(9Z,12Z)/20:1(11Z)); TG(20:0/18:2(9Z,12Z)/20:3(5Z,8Z,11Z)); TG(20:0/18:2(9Z,12Z)/22:1(13Z)); TG(20:0/18:2(9Z,12Z)/24:1(15Z)); TG(20:0/18:2(9Z,12Z)/18:2(9Z,12Z)); TG(20:0/18:2(9Z,12Z)/18:3(6Z,9Z,12Z)); TG(20:0/18:2(9Z,12Z)/20:2n6); TG(20:0/18:2(9Z,12Z)/20:3n6); TG(20:0/18:2(9Z,12Z)/20:4(5Z,8Z,11Z,14Z)); TG(20:0/18:2(9Z,12Z)/22:2(13Z,16Z)); TG(20:0/18:2(9Z,12Z)/22:4(7Z,10Z,13Z,16Z)); TG(20:0/18:2(9Z,12Z)/22:5(4Z,7Z,10Z,13Z,16Z)); TG(20:0/18:2(9Z,12Z)/18:3(9Z,12Z,15Z)); TG(20:0/18:2(9Z,12Z)/18:4(6Z,9Z,12Z,15Z)); TG(20:0/18:2(9Z,12Z)/20:4(8Z,11Z,14Z,17Z)); TG(20:0/18:2(9Z,12Z)/20:5(5Z,8Z,11Z,14Z,17Z)); TG(20:0/18:2(9Z,12Z)/22:5(7Z,10Z,13Z,16Z,19Z)); TG(20:0/18:2(9Z,12Z)/22:6(4Z,7Z,10Z,13Z,16Z,19Z)); TG(20:0/18:2(9Z,12Z)/O-18:0); TG(20:0/18:3(6Z,9Z,12Z)/20:0); TG(20:0/18:3(6Z,9Z,12Z)/22:0); TG(20:0/18:3(6Z,9Z,12Z)/24:0); TG(20:0/18:3(6Z,9Z,12Z)/14:1(9Z)); TG(20:0/18:3(6Z,9Z,12Z)/16:1(9Z)); TG(20:0/18:3(6Z,9Z,12Z)/18:1(11Z)); TG(20:0/18:3(6Z,9Z,12Z)/18:1(9Z)); TG(20:0/18:3(6Z,9Z,12Z)/20:1(11Z)); TG(20:0/18:3(6Z,9Z,12Z)/20:3(5Z,8Z,11Z)); TG(20:0/18:3(6Z,9Z,12Z)/22:1(13Z)); TG(20:0/18:3(6Z,9Z,12Z)/24:1(15Z)); TG(20:0/18:3(6Z,9Z,12Z)/18:2(9Z,12Z)); TG(20:0/18:3(6Z,9Z,12Z)/18:3(6Z,9Z,12Z)); TG(20:0/18:3(6Z,9Z,12Z)/20:2n6); TG(20:0/18:3(6Z,9Z,12Z)/20:3n6); TG(20:0/18:3(6Z,9Z,12Z)/20:4(5Z,8Z,11Z,14Z)); TG(20:0/18:3(6Z,9Z,12Z)/22:2(13Z,16Z)); TG(20:0/18:3(6Z,9Z,12Z)/22:4(7Z,10Z,13Z,16Z)); TG(20:0/18:3(6Z,9Z,12Z)/22:5(4Z,7Z,10Z,13Z,16Z)); TG(20:0/18:3(6Z,9Z,12Z)/18:3(9Z,12Z,15Z)); TG(20:0/18:3(6Z,9Z,12Z)/18:4(6Z,9Z,12Z,15Z)); TG(20:0/18:3(6Z,9Z,12Z)/20:4(8Z,11Z,14Z,17Z)); TG(20:0/18:3(6Z,9Z,12Z)/20:5(5Z,8Z,11Z,14Z,17Z)); TG(20:0/18:3(6Z,9Z,12Z)/22:5(7Z,10Z,13Z,16Z,19Z)); TG(20:0/18:3(6Z,9Z,12Z)/22:6(4Z,7Z,10Z,13Z,16Z,19Z)); TG(20:0/18:3(6Z,9Z,12Z)/O-18:0); TG(20:0/20:2n6/20:0); TG(20:0/20:2n6/22:0); TG(20:0/20:2n6/24:0); TG(20:0/20:2n6/14:1(9Z)); TG(20:0/20:2n6/16:1(9Z)); TG(20:0/20:2n6/18:1(11Z)); TG(20:0/20:2n6/18:1(9Z)); TG(20:0/20:2n6/20:1(11Z)); TG(20:0/20:2n6/20:3(5Z,8Z,11Z)); TG(20:0/20:2n6/22:1(13Z)); TG(20:0/20:2n6/24:1(15Z)); TG(20:0/20:2n6/18:2(9Z,12Z)); TG(20:0/20:2n6/18:3(6Z,9Z,12Z)); TG(20:0/20:2n6/20:2n6); TG(20:0/20:2n6/20:3n6); TG(20:0/20:2n6/20:4(5Z,8Z,11Z,14Z)); TG(20:0/20:2n6/22:2(13Z,16Z)); TG(20:0/20:2n6/22:4(7Z,10Z,13Z,16Z)); TG(20:0/20:2n6/22:5(4Z,7Z,10Z,13Z,16Z)); TG(20:0/20:2n6/18:3(9Z,12Z,15Z)); TG(20:0/20:2n6/18:4(6Z,9Z,12Z,15Z)); TG(20:0/20:2n6/20:4(8Z,11Z,14Z,17Z)); TG(20:0/20:2n6/20:5(5Z,8Z,11Z,14Z,17Z)); TG(20:0/20:2n6/22:5(7Z,10Z,13Z,16Z,19Z)); TG(20:0/20:2n6/22:6(4Z,7Z,10Z,13Z,16Z,19Z)); TG(20:0/20:2n6/O-18:0); TG(20:0/20:3n6/20:0); TG(20:0/20:3n6/22:0); TG(20:0/20:3n6/24:0); TG(20:0/20:3n6/14:1(9Z)); TG(20:0/20:3n6/16:1(9Z)); TG(20:0/20:3n6/18:1(11Z)); TG(20:0/20:3n6/18:1(9Z)); TG(20:0/20:3n6/20:1(11Z)); TG(20:0/20:3n6/20:3(5Z,8Z,11Z)); TG(20:0/20:3n6/22:1(13Z)); TG(20:0/20:3n6/24:1(15Z)); TG(20:0/20:3n6/18:2(9Z,12Z)); TG(20:0/20:3n6/18:3(6Z,9Z,12Z)); TG(20:0/20:3n6/20:2n6); TG(20:0/20:3n6/20:3n6); TG(20:0/20:3n6/20:4(5Z,8Z,11Z,14Z)); TG(20:0/20:3n6/22:2(13Z,16Z)); TG(20:0/20:3n6/22:4(7Z,10Z,13Z,16Z)); TG(20:0/20:3n6/22:5(4Z,7Z,10Z,13Z,16Z)); TG(20:0/20:3n6/18:3(9Z,12Z,15Z)); TG(20:0/20:3n6/18:4(6Z,9Z,12Z,15Z)); TG(20:0/20:3n6/20:4(8Z,11Z,14Z,17Z)); TG(20:0/20:3n6/20:5(5Z,8Z,11Z,14Z,17Z)); TG(20:0/20:3n6/22:5(7Z,10Z,13Z,16Z,19Z)); TG(20:0/20:3n6/22:6(4Z,7Z,10Z,13Z,16Z,19Z)); TG(20:0/20:3n6/O-18:0); TG(20:0/20:4(5Z,8Z,11Z,14Z)/20:0); TG(20:0/20:4(5Z,8Z,11Z,14Z)/22:0); TG(20:0/20:4(5Z,8Z,11Z,14Z)/24:0); TG(20:0/20:4(5Z,8Z,11Z,14Z)/14:1(9Z)); TG(20:0/20:4(5Z,8Z,11Z,14Z)/16:1(9Z)); TG(20:0/20:4(5Z,8Z,11Z,14Z)/18:1(11Z)); TG(20:0/20:4(5Z,8Z,11Z,14Z)/18:1(9Z)); TG(20:0/20:4(5Z,8Z,11Z,14Z)/20:1(11Z)); TG(20:0/20:4(5Z,8Z,11Z,14Z)/20:3(5Z,8Z,11Z)); TG(20:0/20:4(5Z,8Z,11Z,14Z)/22:1(13Z)); TG(20:0/20:4(5Z,8Z,11Z,14Z)/24:1(15Z)); TG(20:0/20:4(5Z,8Z,11Z,14Z)/18:2(9Z,12Z)); TG(20:0/20:4(5Z,8Z,11Z,14Z)/18:3(6Z,9Z,12Z)); TG(20:0/20:4(5Z,8Z,11Z,14Z)/20:2n6); TG(20:0/20:4(5Z,8Z,11Z,14Z)/20:3n6); TG(20:0/20:4(5Z,8Z,11Z,14Z)/22:2(13Z,16Z)); TG(20:0/20:4(5Z,8Z,11Z,14Z)/22:4(7Z,10Z,13Z,16Z)); TG(20:0/20:4(5Z,8Z,11Z,14Z)/22:5(4Z,7Z,10Z,13Z,16Z)); TG(20:0/20:4(5Z,8Z,11Z,14Z)/18:3(9Z,12Z,15Z)); TG(20:0/20:4(5Z,8Z,11Z,14Z)/18:4(6Z,9Z,12Z,15Z)); TG(20:0/20:4(5Z,8Z,11Z,14Z)/20:4(8Z,11Z,14Z,17Z)); TG(20:0/20:4(5Z,8Z,11Z,14Z)/20:5(5Z,8Z,11Z,14Z,17Z)); TG(20:0/20:4(5Z,8Z,11Z,14Z)/22:5(7Z,10Z,13Z,16Z,19Z)); TG(20:0/20:4(5Z,8Z,11Z,14Z)/22:6(4Z,7Z,10Z,13Z,16Z,19Z)); TG(20:0/20:4(5Z,8Z,11Z,14Z)/O-18:0); TG(20:0/22:2(13Z,16Z)/20:0); TG(20:0/22:2(13Z,16Z)/22:0); TG(20:0/22:2(13Z,16Z)/24:0); TG(20:0/22:2(13Z,16Z)/14:1(9Z)); TG(20:0/22:2(13Z,16Z)/16:1(9Z)); TG(20:0/22:2(13Z,16Z)/18:1(11Z)); TG(20:0/22:2(13Z,16Z)/18:1(9Z)); TG(20:0/22:2(13Z,16Z)/20:1(11Z)); TG(20:0/22:2(13Z,16Z)/20:3(5Z,8Z,11Z)); TG(20:0/22:2(13Z,16Z)/22:1(13Z)); TG(20:0/22:2(13Z,16Z)/24:1(15Z)); TG(20:0/22:2(13Z,16Z)/18:2(9Z,12Z)); TG(20:0/22:2(13Z,16Z)/18:3(6Z,9Z,12Z)); TG(20:0/22:2(13Z,16Z)/20:2n6); TG(20:0/22:2(13Z,16Z)/20:3n6); TG(20:0/22:2(13Z,16Z)/20:4(5Z,8Z,11Z,14Z)); TG(20:0/22:2(13Z,16Z)/22:2(13Z,16Z)); TG(20:0/22:2(13Z,16Z)/22:4(7Z,10Z,13Z,16Z)); TG(20:0/22:2(13Z,16Z)/22:5(4Z,7Z,10Z,13Z,16Z)); TG(20:0/22:2(13Z,16Z)/18:3(9Z,12Z,15Z)); TG(20:0/22:2(13Z,16Z)/18:4(6Z,9Z,12Z,15Z)); TG(20:0/22:2(13Z,16Z)/20:4(8Z,11Z,14Z,17Z)); TG(20:0/22:2(13Z,16Z)/20:5(5Z,8Z,11Z,14Z,17Z)); TG(20:0/22:2(13Z,16Z)/22:5(7Z,10Z,13Z,16Z,19Z)); TG(20:0/22:2(13Z,16Z)/22:6(4Z,7Z,10Z,13Z,16Z,19Z)); TG(20:0/22:2(13Z,16Z)/O-18:0); TG(20:0/22:4(7Z,10Z,13Z,16Z)/20:0); TG(20:0/22:4(7Z,10Z,13Z,16Z)/22:0); TG(20:0/22:4(7Z,10Z,13Z,16Z)/24:0); TG(20:0/22:4(7Z,10Z,13Z,16Z)/14:1(9Z)); TG(20:0/22:4(7Z,10Z,13Z,16Z)/16:1(9Z)); TG(20:0/22:4(7Z,10Z,13Z,16Z)/18:1(11Z)); TG(20:0/22:4(7Z,10Z,13Z,16Z)/18:1(9Z)); TG(20:0/22:4(7Z,10Z,13Z,16Z)/20:1(11Z)); TG(20:0/22:4(7Z,10Z,13Z,16Z)/20:3(5Z,8Z,11Z)); TG(20:0/22:4(7Z,10Z,13Z,16Z)/22:1(13Z)); TG(20:0/22:4(7Z,10Z,13Z,16Z)/24:1(15Z)); TG(20:0/22:4(7Z,10Z,13Z,16Z)/18:2(9Z,12Z)); TG(20:0/22:4(7Z,10Z,13Z,16Z)/18:3(6Z,9Z,12Z)); TG(20:0/22:4(7Z,10Z,13Z,16Z)/20:2n6); TG(20:0/22:4(7Z,10Z,13Z,16Z)/20:3n6); TG(20:0/22:4(7Z,10Z,13Z,16Z)/20:4(5Z,8Z,11Z,14Z)); TG(20:0/22:4(7Z,10Z,13Z,16Z)/22:2(13Z,16Z)); TG(20:0/22:4(7Z,10Z,13Z,16Z)/22:4(7Z,10Z,13Z,16Z)); TG(20:0/22:4(7Z,10Z,13Z,16Z)/22:5(4Z,7Z,10Z,13Z,16Z)); TG(20:0/22:4(7Z,10Z,13Z,16Z)/18:3(9Z,12Z,15Z)); TG(20:0/22:4(7Z,10Z,13Z,16Z)/18:4(6Z,9Z,12Z,15Z)); TG(20:0/22:4(7Z,10Z,13Z,16Z)/20:4(8Z,11Z,14Z,17Z)); TG(20:0/22:4(7Z,10Z,13Z,16Z)/20:5(5Z,8Z,11Z,14Z,17Z)); TG(20:0/22:4(7Z,10Z,13Z,16Z)/22:5(7Z,10Z,13Z,16Z,19Z)); TG(20:0/22:4(7Z,10Z,13Z,16Z)/22:6(4Z,7Z,10Z,13Z,16Z,19Z)); TG(20:0/22:4(7Z,10Z,13Z,16Z)/O-18:0); TG(20:0/22:5(4Z,7Z,10Z,13Z,16Z)/20:0); TG(20:0/22:5(4Z,7Z,10Z,13Z,16Z)/22:0); TG(20:0/22:5(4Z,7Z,10Z,13Z,16Z)/24:0); TG(20:0/22:5(4Z,7Z,10Z,13Z,16Z)/14:1(9Z)); TG(20:0/22:5(4Z,7Z,10Z,13Z,16Z)/16:1(9Z)); TG(20:0/22:5(4Z,7Z,10Z,13Z,16Z)/18:1(11Z)); TG(20:0/22:5(4Z,7Z,10Z,13Z,16Z)/18:1(9Z)); TG(20:0/22:5(4Z,7Z,10Z,13Z,16Z)/20:1(11Z)); TG(20:0/22:5(4Z,7Z,10Z,13Z,16Z)/20:3(5Z,8Z,11Z)); TG(20:0/22:5(4Z,7Z,10Z,13Z,16Z)/22:1(13Z)); TG(20:0/22:5(4Z,7Z,10Z,13Z,16Z)/24:1(15Z)); TG(20:0/22:5(4Z,7Z,10Z,13Z,16Z)/18:2(9Z,12Z)); TG(20:0/22:5(4Z,7Z,10Z,13Z,16Z)/18:3(6Z,9Z,12Z)); TG(20:0/22:5(4Z,7Z,10Z,13Z,16Z)/20:2n6); TG(20:0/22:5(4Z,7Z,10Z,13Z,16Z)/20:3n6); TG(20:0/22:5(4Z,7Z,10Z,13Z,16Z)/20:4(5Z,8Z,11Z,14Z)); TG(20:0/22:5(4Z,7Z,10Z,13Z,16Z)/22:2(13Z,16Z)); TG(20:0/22:5(4Z,7Z,10Z,13Z,16Z)/22:4(7Z,10Z,13Z,16Z)); TG(20:0/22:5(4Z,7Z,10Z,13Z,16Z)/22:5(4Z,7Z,10Z,13Z,16Z)); TG(20:0/22:5(4Z,7Z,10Z,13Z,16Z)/18:3(9Z,12Z,15Z)); TG(20:0/22:5(4Z,7Z,10Z,13Z,16Z)/18:4(6Z,9Z,12Z,15Z)); TG(20:0/22:5(4Z,7Z,10Z,13Z,16Z)/20:4(8Z,11Z,14Z,17Z)); TG(20:0/22:5(4Z,7Z,10Z,13Z,16Z)/20:5(5Z,8Z,11Z,14Z,17Z)); TG(20:0/22:5(4Z,7Z,10Z,13Z,16Z)/22:5(7Z,10Z,13Z,16Z,19Z)); TG(20:0/22:5(4Z,7Z,10Z,13Z,16Z)/22:6(4Z,7Z,10Z,13Z,16Z,19Z)); TG(20:0/22:5(4Z,7Z,10Z,13Z,16Z)/O-18:0); TG(20:0/18:3(9Z,12Z,15Z)/20:0); TG(20:0/18:3(9Z,12Z,15Z)/22:0); TG(20:0/18:3(9Z,12Z,15Z)/24:0); TG(20:0/18:3(9Z,12Z,15Z)/14:1(9Z)); TG(20:0/18:3(9Z,12Z,15Z)/16:1(9Z)); TG(20:0/18:3(9Z,12Z,15Z)/18:1(11Z)); TG(20:0/18:3(9Z,12Z,15Z)/18:1(9Z)); TG(20:0/18:3(9Z,12Z,15Z)/20:1(11Z)); TG(20:0/18:3(9Z,12Z,15Z)/20:3(5Z,8Z,11Z)); TG(20:0/18:3(9Z,12Z,15Z)/22:1(13Z)); TG(20:0/18:3(9Z,12Z,15Z)/24:1(15Z)); TG(20:0/18:3(9Z,12Z,15Z)/18:2(9Z,12Z)); TG(20:0/18:3(9Z,12Z,15Z)/18:3(6Z,9Z,12Z)); TG(20:0/18:3(9Z,12Z,15Z)/20:2n6); TG(20:0/18:3(9Z,12Z,15Z)/20:3n6); TG(20:0/18:3(9Z,12Z,15Z)/20:4(5Z,8Z,11Z,14Z)); TG(20:0/18:3(9Z,12Z,15Z)/22:2(13Z,16Z)); TG(20:0/18:3(9Z,12Z,15Z)/22:4(7Z,10Z,13Z,16Z)); TG(20:0/18:3(9Z,12Z,15Z)/22:5(4Z,7Z,10Z,13Z,16Z)); TG(20:0/18:3(9Z,12Z,15Z)/18:3(9Z,12Z,15Z)); TG(20:0/18:3(9Z,12Z,15Z)/18:4(6Z,9Z,12Z,15Z)); TG(20:0/18:3(9Z,12Z,15Z)/20:4(8Z,11Z,14Z,17Z)); TG(20:0/18:3(9Z,12Z,15Z)/20:5(5Z,8Z,11Z,14Z,17Z)); TG(20:0/18:3(9Z,12Z,15Z)/22:5(7Z,10Z,13Z,16Z,19Z)); TG(20:0/18:3(9Z,12Z,15Z)/22:6(4Z,7Z,10Z,13Z,16Z,19Z)); TG(20:0/18:3(9Z,12Z,15Z)/O-18:0); TG(20:0/18:4(6Z,9Z,12Z,15Z)/20:0); TG(20:0/18:4(6Z,9Z,12Z,15Z)/22:0); TG(20:0/18:4(6Z,9Z,12Z,15Z)/24:0); TG(20:0/18:4(6Z,9Z,12Z,15Z)/14:1(9Z)); TG(20:0/18:4(6Z,9Z,12Z,15Z)/16:1(9Z)); TG(20:0/18:4(6Z,9Z,12Z,15Z)/18:1(11Z)); TG(20:0/18:4(6Z,9Z,12Z,15Z)/18:1(9Z)); TG(20:0/18:4(6Z,9Z,12Z,15Z)/20:1(11Z)); TG(20:0/18:4(6Z,9Z,12Z,15Z)/20:3(5Z,8Z,11Z)); TG(20:0/18:4(6Z,9Z,12Z,15Z)/22:1(13Z)); TG(20:0/18:4(6Z,9Z,12Z,15Z)/24:1(15Z)); TG(20:0/18:4(6Z,9Z,12Z,15Z)/18:2(9Z,12Z)); TG(20:0/18:4(6Z,9Z,12Z,15Z)/18:3(6Z,9Z,12Z)); TG(20:0/18:4(6Z,9Z,12Z,15Z)/20:2n6); TG(20:0/18:4(6Z,9Z,12Z,15Z)/20:3n6); TG(20:0/18:4(6Z,9Z,12Z,15Z)/20:4(5Z,8Z,11Z,14Z)); TG(20:0/18:4(6Z,9Z,12Z,15Z)/22:2(13Z,16Z)); TG(20:0/18:4(6Z,9Z,12Z,15Z)/22:4(7Z,10Z,13Z,16Z)); TG(20:0/18:4(6Z,9Z,12Z,15Z)/22:5(4Z,7Z,10Z,13Z,16Z)); TG(20:0/18:4(6Z,9Z,12Z,15Z)/18:3(9Z,12Z,15Z)); TG(20:0/18:4(6Z,9Z,12Z,15Z)/18:4(6Z,9Z,12Z,15Z)); TG(20:0/18:4(6Z,9Z,12Z,15Z)/20:4(8Z,11Z,14Z,17Z)); TG(20:0/18:4(6Z,9Z,12Z,15Z)/20:5(5Z,8Z,11Z,14Z,17Z)); TG(20:0/18:4(6Z,9Z,12Z,15Z)/22:5(7Z,10Z,13Z,16Z,19Z)); TG(20:0/18:4(6Z,9Z,12Z,15Z)/22:6(4Z,7Z,10Z,13Z,16Z,19Z)); TG(20:0/18:4(6Z,9Z,12Z,15Z)/O-18:0); TG(20:0/20:4(8Z,11Z,14Z,17Z)/20:0); TG(20:0/20:4(8Z,11Z,14Z,17Z)/22:0); TG(20:0/20:4(8Z,11Z,14Z,17Z)/24:0); TG(20:0/20:4(8Z,11Z,14Z,17Z)/14:1(9Z)); TG(20:0/20:4(8Z,11Z,14Z,17Z)/16:1(9Z)); TG(20:0/20:4(8Z,11Z,14Z,17Z)/18:1(11Z)); TG(20:0/20:4(8Z,11Z,14Z,17Z)/18:1(9Z)); TG(20:0/20:4(8Z,11Z,14Z,17Z)/20:1(11Z)); TG(20:0/20:4(8Z,11Z,14Z,17Z)/20:3(5Z,8Z,11Z)); TG(20:0/20:4(8Z,11Z,14Z,17Z)/22:1(13Z)); TG(20:0/20:4(8Z,11Z,14Z,17Z)/24:1(15Z)); TG(20:0/20:4(8Z,11Z,14Z,17Z)/18:2(9Z,12Z)); TG(20:0/20:4(8Z,11Z,14Z,17Z)/18:3(6Z,9Z,12Z)); TG(20:0/20:4(8Z,11Z,14Z,17Z)/20:2n6); TG(20:0/20:4(8Z,11Z,14Z,17Z)/20:3n6); TG(20:0/20:4(8Z,11Z,14Z,17Z)/20:4(5Z,8Z,11Z,14Z)); TG(20:0/20:4(8Z,11Z,14Z,17Z)/22:2(13Z,16Z)); TG(20:0/20:4(8Z,11Z,14Z,17Z)/22:4(7Z,10Z,13Z,16Z)); TG(20:0/20:4(8Z,11Z,14Z,17Z)/22:5(4Z,7Z,10Z,13Z,16Z)); TG(20:0/20:4(8Z,11Z,14Z,17Z)/18:3(9Z,12Z,15Z)); TG(20:0/20:4(8Z,11Z,14Z,17Z)/18:4(6Z,9Z,12Z,15Z)); TG(20:0/20:4(8Z,11Z,14Z,17Z)/20:4(8Z,11Z,14Z,17Z)); TG(20:0/20:4(8Z,11Z,14Z,17Z)/20:5(5Z,8Z,11Z,14Z,17Z)); TG(20:0/20:4(8Z,11Z,14Z,17Z)/22:5(7Z,10Z,13Z,16Z,19Z)); TG(20:0/20:4(8Z,11Z,14Z,17Z)/22:6(4Z,7Z,10Z,13Z,16Z,19Z)); TG(20:0/20:4(8Z,11Z,14Z,17Z)/O-18:0); TG(20:0/20:5(5Z,8Z,11Z,14Z,17Z)/20:0); TG(20:0/20:5(5Z,8Z,11Z,14Z,17Z)/22:0); TG(20:0/20:5(5Z,8Z,11Z,14Z,17Z)/24:0); TG(20:0/20:5(5Z,8Z,11Z,14Z,17Z)/14:1(9Z)); TG(20:0/20:5(5Z,8Z,11Z,14Z,17Z)/16:1(9Z)); TG(20:0/20:5(5Z,8Z,11Z,14Z,17Z)/18:1(11Z)); TG(20:0/20:5(5Z,8Z,11Z,14Z,17Z)/18:1(9Z)); TG(20:0/20:5(5Z,8Z,11Z,14Z,17Z)/20:1(11Z)); TG(20:0/20:5(5Z,8Z,11Z,14Z,17Z)/20:3(5Z,8Z,11Z)); TG(20:0/20:5(5Z,8Z,11Z,14Z,17Z)/22:1(13Z)); TG(20:0/20:5(5Z,8Z,11Z,14Z,17Z)/24:1(15Z)); TG(20:0/20:5(5Z,8Z,11Z,14Z,17Z)/18:2(9Z,12Z)); TG(20:0/20:5(5Z,8Z,11Z,14Z,17Z)/18:3(6Z,9Z,12Z)); TG(20:0/20:5(5Z,8Z,11Z,14Z,17Z)/20:2n6); TG(20:0/20:5(5Z,8Z,11Z,14Z,17Z)/20:3n6); TG(20:0/20:5(5Z,8Z,11Z,14Z,17Z)/20:4(5Z,8Z,11Z,14Z)); TG(20:0/20:5(5Z,8Z,11Z,14Z,17Z)/22:2(13Z,16Z)); TG(20:0/20:5(5Z,8Z,11Z,14Z,17Z)/22:4(7Z,10Z,13Z,16Z))